One subsystem of Path2Models BMID000000141414, a genome-scale metabolic model of Legionella pneumophila serogroup 1 (strain 2300/99 Alcoy): 3 reactions and 5 genes.
The model assigns no subsystems; reactions are grouped by the KEGG pathway of their KEGG reaction, so a group may be only a fragment of its pathway. Arrows are two-way because the pipeline did not curate directions.

1. L-tyrosine:2-oxoglutarate aminotransferase, EC 2.6.1.1, 2.6.1.5, 2.6.1.57, 2.6.1.9
   2-oxoglutarate + L-tyrosine zwitterion <-> 3-(4-hydroxyphenyl)pyruvate + L-glutamate  (intracellular)
   Genes: lpa_00114 or lpa_01856 or lpa_02915

2. L-Tyrosine:oxygen oxidoreductase (deaminating), EC 1.4.3.2
   H(+) + H2O + dioxygen + L-tyrosine zwitterion <-> H(+) + NH4(+) + 3-(4-hydroxyphenyl)pyruvate + hydrogen peroxide  (intracellular)
   Genes: lpa_00114 or lpa_01856 or lpa_02915

3. 4-(2-Aminoethyl)-1,2-benzenediol:oxygen oxidoreductase(deaminating)(flavin-containing), EC 1.4.3.21, 1.4.3.4, 1.4.3.6, 1.4.9.2
   H2O + dopamine + dioxygen <-> 3,4-dihydroxyphenylacetaldehyde + NH4(+) + hydrogen peroxide  (intracellular)
   Genes: lpa_04254 or MetaCyc_GHRR_1306_MONOMER

Genes: lpa_00114, lpa_01856, lpa_02915, lpa_04254, MetaCyc_GHRR_1306_MONOMER

Subsystem: Isoquinoline alkaloid biosynthesis